Pathway: Metabolic pathways - Shewanella frigidimarina (part 2 of 8)
KEGG pathway sfr01100
Organism: Shewanella frigidimarina (Prokaryotes > Bacteria > other Gammaproteobacteria > Shewanella)
Projected from a reference pathway through KEGG orthologs, so not all of it need apply to this organism.

Pentose phosphate pathway (Pentose phosphate cycle) (module M00004, complete in this genome):
(5) From the product of step 3: D-Ribulose 5-phosphate <=> D-Ribose 5-phosphate. D-Ribose 5-phosphate <=> D-Ribulose 5-phosphate (R01056, EC 5.3.1.6). Catalysed by ribose 5-phosphate isomerase A: Sfri_0848.
(6) D-Ribose 5-phosphate + D-Xylulose 5-phosphate <=> Sedoheptulose 7-phosphate + D-Glyceraldehyde 3-phosphate. Sedoheptulose 7-phosphate + D-Glyceraldehyde 3-phosphate <=> D-Ribose 5-phosphate + D-Xylulose 5-phosphate (R01641, EC 2.2.1.1). Catalysed by transketolase: Sfri_0647.
(7) Sedoheptulose 7-phosphate + D-Glyceraldehyde 3-phosphate <=> D-Erythrose 4-phosphate + D-Fructose 6-phosphate (R08575, EC 2.2.1.2). Catalysed by transaldolase: Sfri_2900.
(8) D-Erythrose 4-phosphate + D-Xylulose 5-phosphate <=> D-Fructose 6-phosphate + D-Glyceraldehyde 3-phosphate. D-Fructose 6-phosphate + D-Glyceraldehyde 3-phosphate <=> D-Erythrose 4-phosphate + D-Xylulose 5-phosphate (R01067, EC 2.2.1.1). Catalysed by transketolase: Sfri_0647.
(9) D-Fructose 6-phosphate <=> alpha-D-Glucose 6-phosphate. alpha-D-Glucose 6-phosphate <=> D-Fructose 6-phosphate (R13199, EC 5.3.1.9). Catalysed by glucose-6-phosphate isomerase: Sfri_2901.
(10) alpha-D-Glucose 6-phosphate <=> beta-D-Glucose 6-phosphate (R02739, EC 5.1.3.15, 5.3.1.9). Catalysed by glucose-6-phosphate 1-epimerase: Sfri_2307; glucose-6-phosphate isomerase: Sfri_2901.

Valine/isoleucine biosynthesis, pyruvate => valine / 2-oxobutanoate => isoleucine (module M00019, complete in this genome):
(1) Pyruvate <=> (S)-2-Acetolactate. (S)-2-Acetolactate + CO2 <=> 2 Pyruvate (R00226, EC 2.2.1.6). Catalysed by acetolactate synthase I/II/III large subunit: Sfri_0422, Sfri_1628; acetolactate synthase I/III small subunit: Sfri_1627; acetolactate synthase II small subunit: Sfri_0423.
(2) (S)-2-Acetolactate <=> 3-Hydroxy-3-methyl-2-oxobutanoic acid (R05071, EC 1.1.1.86). Catalysed by ketol-acid reductoisomerase: Sfri_0421.
(3) 3-Hydroxy-3-methyl-2-oxobutanoic acid => (R)-2,3-Dihydroxy-3-methylbutanoate. (R)-2,3-Dihydroxy-3-methylbutanoate + NADP+ <=> 3-Hydroxy-3-methyl-2-oxobutanoic acid + NADPH + H+ (R04440, EC 1.1.1.86). Catalysed by ketol-acid reductoisomerase: Sfri_0421.
  Alternative to steps 2-3: (S)-2-Acetolactate => (R)-2,3-Dihydroxy-3-methylbutanoate. (R)-2,3-Dihydroxy-3-methylbutanoate + NADP+ <=> (S)-2-Acetolactate + NADPH + H+ (R04439, EC 1.1.1.86). Catalysed by ketol-acid reductoisomerase: Sfri_0421.
(4) (R)-2,3-Dihydroxy-3-methylbutanoate <=> 3-Methyl-2-oxobutanoic acid. (R)-2,3-Dihydroxy-3-methylbutanoate <=> 3-Methyl-2-oxobutanoic acid + H2O (R04441, EC 4.2.1.9). Catalysed by dihydroxy-acid dehydratase: Sfri_0424.
(5) 3-Methyl-2-oxobutanoic acid <=> L-Valine. L-Valine + 2-Oxoglutarate <=> 3-Methyl-2-oxobutanoic acid + L-Glutamate (R01214, EC 2.6.1.42). Catalysed by branched-chain amino acid aminotransferase: Sfri_0414.
(6) New starting compound: 2-Oxobutanoate <=> (S)-2-Aceto-2-hydroxybutanoate. Pyruvate + 2-Oxobutanoate <=> (S)-2-Aceto-2-hydroxybutanoate + CO2 (R08648, EC 2.2.1.6). Catalysed by acetolactate synthase I/II/III large subunit: Sfri_0422, Sfri_1628; acetolactate synthase I/III small subunit: Sfri_1627; acetolactate synthase II small subunit: Sfri_0423.
(7) (S)-2-Aceto-2-hydroxybutanoate <=> (R)-3-Hydroxy-3-methyl-2-oxopentanoate (R05069, EC 1.1.1.86). Catalysed by ketol-acid reductoisomerase: Sfri_0421.
(8) (R)-3-Hydroxy-3-methyl-2-oxopentanoate => (R)-2,3-Dihydroxy-3-methylpentanoate. (R)-2,3-Dihydroxy-3-methylpentanoate + NADP+ <=> (R)-3-Hydroxy-3-methyl-2-oxopentanoate + NADPH + H+ (R05068, EC 1.1.1.86). Catalysed by ketol-acid reductoisomerase: Sfri_0421.
(9) (R)-2,3-Dihydroxy-3-methylpentanoate <=> (S)-3-Methyl-2-oxopentanoic acid. (R)-2,3-Dihydroxy-3-methylpentanoate <=> (S)-3-Methyl-2-oxopentanoic acid + H2O (R05070, EC 4.2.1.9). Catalysed by dihydroxy-acid dehydratase: Sfri_0424.
(10) (S)-3-Methyl-2-oxopentanoic acid <=> L-Isoleucine. L-Isoleucine + 2-Oxoglutarate <=> (S)-3-Methyl-2-oxopentanoic acid + L-Glutamate (R02199, EC 2.6.1.42). Catalysed by branched-chain amino acid aminotransferase: Sfri_0414.

Heme biosynthesis, plants and bacteria, glutamate => heme (module M00121, complete in this genome):
(1) L-Glutamate <=> L-Glutamyl-tRNA(Glu). tRNA(Glu) + L-Glutamate + ATP <=> L-Glutamyl-tRNA(Glu) + Diphosphate + AMP (R05578, EC 6.1.1.17). Catalysed by glutamyl-tRNA synthetase: Sfri_2714.
(2) L-Glutamyl-tRNA(Glu) <=> (S)-4-Amino-5-oxopentanoate. L-Glutamyl-tRNA(Glu) + NADPH + H+ <=> (S)-4-Amino-5-oxopentanoate + tRNA(Glu) + NADP+ (R04109, EC 1.2.1.70). Catalysed by glutamyl-tRNA reductase: Sfri_0722.
(3) (S)-4-Amino-5-oxopentanoate <=> 5-Aminolevulinate. 5-Aminolevulinate <=> (S)-4-Amino-5-oxopentanoate (R02272, EC 5.4.3.8). Catalysed by glutamate-1-semialdehyde 2,1-aminomutase: Sfri_2980.
(4) 5-Aminolevulinate <=> Porphobilinogen. 2 5-Aminolevulinate <=> Porphobilinogen + 2 H2O (R00036, EC 4.2.1.24). Catalysed by porphobilinogen synthase: Sfri_0466.
(5) Porphobilinogen <=> Hydroxymethylbilane. 4 Porphobilinogen + H2O <=> Hydroxymethylbilane + 4 Ammonia (R00084, EC 2.5.1.61). Catalysed by hydroxymethylbilane synthase: Sfri_0440.
(6) Hydroxymethylbilane <=> Uroporphyrinogen III. Hydroxymethylbilane <=> Uroporphyrinogen III + H2O (R03165, EC 4.2.1.75). Catalysed by uroporphyrinogen-III synthase: Sfri_0439.
(7) Uroporphyrinogen III <=> Coproporphyrinogen III. Uroporphyrinogen III <=> Coproporphyrinogen III + 4 CO2 (R03197, EC 4.1.1.37). Catalysed by uroporphyrinogen decarboxylase: Sfri_0482.
(8) Coproporphyrinogen III <=> Protoporphyrinogen IX. Coproporphyrinogen III + Oxygen <=> Protoporphyrinogen IX + 2 CO2 + 2 H2O (R03220, EC 1.3.3.3). Catalysed by coproporphyrinogen III oxidase: Sfri_0030. Alternatively: Coproporphyrinogen III + 2 S-Adenosyl-L-methionine <=> Protoporphyrinogen IX + 2 CO2 + 2 L-Methionine + 2 5'-Deoxyadenosine (R06895, EC 1.3.98.3). Catalysed by oxygen-independent coproporphyrinogen III oxidase: Sfri_0042.
(9) Protoporphyrinogen IX <=> Protoporphyrin. Protoporphyrinogen IX + 3 Quinone <=> Protoporphyrin + 3 Hydroquinone (R09489, EC 1.3.5.3). Catalysed by menaquinone-dependent protoporphyrinogen oxidase: Sfri_0017, Sfri_0019, Sfri_0813.
(10) Protoporphyrin <=> Heme. Protoporphyrin + Fe2+ <=> Heme + 2 H+ (R00310, EC 4.98.1.1). Catalysed by protoporphyrin/coproporphyrin ferrochelatase: Sfri_2852.

Histidine biosynthesis, PRPP => histidine (module M00026, complete in this genome):
(1) 5-Phospho-alpha-D-ribose 1-diphosphate <=> 1-(5-Phospho-D-ribosyl)-ATP. 1-(5-Phospho-D-ribosyl)-ATP + Diphosphate <=> ATP + 5-Phospho-alpha-D-ribose 1-diphosphate (R01071, EC 2.4.2.17). Catalysed by ATP phosphoribosyltransferase: Sfri_1720.
(2) 1-(5-Phospho-D-ribosyl)-ATP <=> Phosphoribosyl-AMP. 1-(5-Phospho-D-ribosyl)-ATP + H2O <=> Phosphoribosyl-AMP + Diphosphate (R04035, EC 3.6.1.31). Catalysed by phosphoribosyl-AMP cyclohydrolase / phosphoribosyl-ATP pyrophosphohydrolase: Sfri_1713.
(3) Phosphoribosyl-AMP <=> 5-(5-Phospho-D-ribosylaminoformimino)-1-(5-phosphoribosyl)-imidazole-4-carboxamide. Phosphoribosyl-AMP + H2O <=> 5-(5-Phospho-D-ribosylaminoformimino)-1-(5-phosphoribosyl)-imidazole-4-carboxamide (R04037, EC 3.5.4.19). Catalysed by phosphoribosyl-AMP cyclohydrolase / phosphoribosyl-ATP pyrophosphohydrolase: Sfri_1713.
(4) 5-(5-Phospho-D-ribosylaminoformimino)-1-(5-phosphoribosyl)-imidazole-4-carboxamide <=> N-(5'-Phospho-D-1'-ribulosylformimino)-5-amino-1-(5''-phospho-D-ribosyl)-4-imidazolecarboxamide (R04640, EC 5.3.1.16). Catalysed by phosphoribosylformimino-5-aminoimidazole carboxamide ribotide isomerase: Sfri_1715.
(5) N-(5'-Phospho-D-1'-ribulosylformimino)-5-amino-1-(5''-phospho-D-ribosyl)-4-imidazolecarboxamide <=> D-erythro-1-(Imidazol-4-yl)glycerol 3-phosphate. N-(5'-Phospho-D-1'-ribulosylformimino)-5-amino-1-(5''-phospho-D-ribosyl)-4-imidazolecarboxamide + L-Glutamine <=> D-erythro-1-(Imidazol-4-yl)glycerol 3-phosphate + 1-(5'-Phosphoribosyl)-5-amino-4-imidazolecarboxamide + L-Glutamate (R04558, EC 4.3.2.10). Catalysed by imidazole glycerol-phosphate synthase subunit HisF: Sfri_1714; imidazole glycerol-phosphate synthase subunit HisH: Sfri_1716.
(6) D-erythro-1-(Imidazol-4-yl)glycerol 3-phosphate <=> 3-(Imidazol-4-yl)-2-oxopropyl phosphate. D-erythro-1-(Imidazol-4-yl)glycerol 3-phosphate <=> 3-(Imidazol-4-yl)-2-oxopropyl phosphate + H2O (R03457, EC 4.2.1.19). Catalysed by imidazoleglycerol-phosphate dehydratase / histidinol-phosphatase: Sfri_1717.
(7) 3-(Imidazol-4-yl)-2-oxopropyl phosphate <=> L-Histidinol phosphate. L-Histidinol phosphate + 2-Oxoglutarate <=> 3-(Imidazol-4-yl)-2-oxopropyl phosphate + L-Glutamate (R03243, EC 2.6.1.9). Catalysed by histidinol-phosphate aminotransferase: Sfri_1718.
(8) L-Histidinol phosphate <=> L-Histidinol. L-Histidinol phosphate + H2O <=> L-Histidinol + Orthophosphate (R03013, EC 3.1.3.15). Catalysed by imidazoleglycerol-phosphate dehydratase / histidinol-phosphatase: Sfri_1717.
(9) L-Histidinol <=> L-Histidinal. L-Histidinol + NAD+ <=> L-Histidinal + NADH + H+ (R03012, EC 1.1.1.23). Catalysed by histidinol dehydrogenase: Sfri_1719.
(10) L-Histidinal <=> L-Histidine. L-Histidinal + H2O + NAD+ <=> L-Histidine + NADH + H+ (R01163, EC 1.1.1.23). Catalysed by histidinol dehydrogenase: Sfri_1719.

KDO2-lipid A biosynthesis, Raetz pathway, LpxL-LpxM type (module M00060, complete in this genome):
(1) UDP-N-acetyl-alpha-D-glucosamine <=> UDP-3-O-(3-hydroxytetradecanoyl)-N-acetylglucosamine. (3R)-3-Hydroxytetradecanoyl-[acyl-carrier protein] + UDP-N-acetyl-alpha-D-glucosamine <=> Acyl-carrier protein + UDP-3-O-(3-hydroxytetradecanoyl)-N-acetylglucosamine (R04567, EC 2.3.1.129). Catalysed by UDP-N-acetylglucosamine acyltransferase: Sfri_1282.
(2) UDP-3-O-(3-hydroxytetradecanoyl)-N-acetylglucosamine <=> UDP-3-O-(3-hydroxytetradecanoyl)-D-glucosamine. UDP-3-O-(3-hydroxytetradecanoyl)-N-acetylglucosamine + H2O <=> UDP-3-O-(3-hydroxytetradecanoyl)-D-glucosamine + Acetate (R04587, EC 3.5.1.108). Catalysed by UDP-3-O-[3-hydroxymyristoyl] N-acetylglucosamine deacetylase: Sfri_3799.
(3) UDP-3-O-(3-hydroxytetradecanoyl)-D-glucosamine <=> UDP-2,3-bis(3-hydroxytetradecanoyl)glucosamine. UDP-3-O-(3-hydroxytetradecanoyl)-D-glucosamine + (3R)-3-Hydroxytetradecanoyl-[acyl-carrier protein] <=> UDP-2,3-bis(3-hydroxytetradecanoyl)glucosamine + Acyl-carrier protein (R04550, EC 2.3.1.191). Catalysed by UDP-3-O-[3-hydroxymyristoyl] glucosamine N-acyltransferase: Sfri_1280.
(4) UDP-2,3-bis(3-hydroxytetradecanoyl)glucosamine <=> Lipid X. UDP-2,3-bis(3-hydroxytetradecanoyl)glucosamine + H2O <=> UMP + Lipid X (R04549, EC 3.6.1.54). Catalysed by UDP-2,3-diacylglucosamine hydrolase: Sfri_2601.
(5) UDP-2,3-bis(3-hydroxytetradecanoyl)glucosamine + Lipid X <=> Lipid A disaccharide. UDP-2,3-bis(3-hydroxytetradecanoyl)glucosamine + Lipid X <=> UDP + Lipid A disaccharide (R04606, EC 2.4.1.182). Catalysed by lipid-A-disaccharide synthase: Sfri_1283.
(6) Lipid A disaccharide <=> 2,3,2'3'-Tetrakis(3-hydroxytetradecanoyl)-D-glucosaminyl-1,6-beta-D-glucosamine 1,4'-bisphosphate. ATP + Lipid A disaccharide <=> ADP + 2,3,2'3'-Tetrakis(3-hydroxytetradecanoyl)-D-glucosaminyl-1,6-beta-D-glucosamine 1,4'-bisphosphate (R04657, EC 2.7.1.130). Catalysed by tetraacyldisaccharide 4'-kinase: Sfri_2387.
(7) 2,3,2'3'-Tetrakis(3-hydroxytetradecanoyl)-D-glucosaminyl-1,6-beta-D-glucosamine 1,4'-bisphosphate <=> 3-Deoxy-D-manno-octulosonyl-lipid IV(A). 2,3,2'3'-Tetrakis(3-hydroxytetradecanoyl)-D-glucosaminyl-1,6-beta-D-glucosamine 1,4'-bisphosphate + CMP-3-deoxy-D-manno-octulosonate <=> 3-Deoxy-D-manno-octulosonyl-lipid IV(A) + CMP (R04658, EC 2.4.99.12). Catalysed by 3-deoxy-D-manno-octulosonic-acid transferase: Sfri_3936.
(8) 3-Deoxy-D-manno-octulosonyl-lipid IV(A) <=> KDO2-lipid IVA. 3-Deoxy-D-manno-octulosonyl-lipid IV(A) + CMP-3-deoxy-D-manno-octulosonate <=> KDO2-lipid IVA + CMP (R05074, EC 2.4.99.13). Catalysed by 3-deoxy-D-manno-octulosonic-acid transferase: Sfri_3936.
(9) KDO2-lipid IVA <=> Lauroyl-KDO2-lipid IV(A). Dodecanoyl-[acyl-carrier protein] + KDO2-lipid IVA <=> Lauroyl-KDO2-lipid IV(A) + Acyl-carrier protein (R05146, EC 2.3.1.241). Catalysed by Kdo2-lipid IVA lauroyltransferase/acyltransferase: Sfri_3201.
(10) Lauroyl-KDO2-lipid IV(A) <=> KDO2-lipid A. Tetradecanoyl-[acp] + Lauroyl-KDO2-lipid IV(A) <=> KDO2-lipid A + Acyl-carrier protein (R05075, EC 2.3.1.243). Catalysed by lauroyl-Kdo2-lipid IVA myristoyltransferase: Sfri_1711.

Lysine biosynthesis, succinyl-DAP pathway, aspartate => lysine (module M00016, complete in this genome):
(1) L-Aspartate <=> 4-Phospho-L-aspartate. ATP + L-Aspartate <=> ADP + 4-Phospho-L-aspartate (R00480, EC 2.7.2.4). Catalysed by aspartate kinase: Sfri_0535; bifunctional aspartokinase / homoserine dehydrogenase 1: Sfri_2906; bifunctional aspartokinase / homoserine dehydrogenase 2: Sfri_3550.
(2) 4-Phospho-L-aspartate <=> L-Aspartate 4-semialdehyde. L-Aspartate 4-semialdehyde + Orthophosphate + NADP+ <=> 4-Phospho-L-aspartate + NADPH + H+ (R02291, EC 1.2.1.11). Catalysed by aspartate-semialdehyde dehydrogenase: Sfri_1393.
(3) L-Aspartate 4-semialdehyde <=> (2S,4S)-4-Hydroxy-2,3,4,5-tetrahydrodipicolinate. L-Aspartate 4-semialdehyde + Pyruvate <=> (2S,4S)-4-Hydroxy-2,3,4,5-tetrahydrodipicolinate + H2O (R10147, EC 4.3.3.7). Catalysed by 4-hydroxy-tetrahydrodipicolinate synthase: Sfri_1864.
(4) (2S,4S)-4-Hydroxy-2,3,4,5-tetrahydrodipicolinate <=> 2,3,4,5-Tetrahydrodipicolinate. 2,3,4,5-Tetrahydrodipicolinate + NAD+ + H2O <=> (2S,4S)-4-Hydroxy-2,3,4,5-tetrahydrodipicolinate + NADH + H+ (R04198, EC 1.17.1.8). Catalysed by 4-hydroxy-tetrahydrodipicolinate reductase: Sfri_0974. Alternatively: 2,3,4,5-Tetrahydrodipicolinate + NADP+ + H2O <=> (2S,4S)-4-Hydroxy-2,3,4,5-tetrahydrodipicolinate + NADPH + H+ (R04199, EC 1.17.1.8). Catalysed by 4-hydroxy-tetrahydrodipicolinate reductase: Sfri_0974.
(5) 2,3,4,5-Tetrahydrodipicolinate <=> N-Succinyl-2-L-amino-6-oxoheptanedioate. Succinyl-CoA + 2,3,4,5-Tetrahydrodipicolinate + H2O <=> CoA + N-Succinyl-2-L-amino-6-oxoheptanedioate (R04365, EC 2.3.1.117). Catalysed by 2,3,4,5-tetrahydropyridine-2,6-dicarboxylate N-succinyltransferase: Sfri_1267.
(6) N-Succinyl-2-L-amino-6-oxoheptanedioate <=> N-Succinyl-LL-2,6-diaminoheptanedioate. N-Succinyl-LL-2,6-diaminoheptanedioate + 2-Oxoglutarate <=> N-Succinyl-2-L-amino-6-oxoheptanedioate + L-Glutamate (R04475, EC 2.6.1.17). Catalysed by acetylornithine/N-succinyldiaminopimelate aminotransferase: Sfri_3299.
(7) N-Succinyl-LL-2,6-diaminoheptanedioate <=> LL-2,6-Diaminoheptanedioate. N-Succinyl-LL-2,6-diaminoheptanedioate + H2O <=> Succinate + LL-2,6-Diaminoheptanedioate (R02734, EC 3.5.1.18). Catalysed by succinyl-diaminopimelate desuccinylase: Sfri_1765.
(8) LL-2,6-Diaminoheptanedioate <=> meso-2,6-Diaminoheptanedioate (R02735, EC 5.1.1.7). Catalysed by diaminopimelate epimerase: Sfri_0445.
(9) meso-2,6-Diaminoheptanedioate <=> L-Lysine. meso-2,6-Diaminoheptanedioate <=> L-Lysine + CO2 (R00451, EC 4.1.1.20). Catalysed by diaminopimelate decarboxylase: Sfri_0444.

Methionine biosynthesis, aspartate => homoserine => methionine (module M00017, complete in this genome):
(1) L-Aspartate <=> 4-Phospho-L-aspartate. Reaction R00480 (Sfri_0535, Sfri_2906, Sfri_3550), as in step 1 of module M00016.
(2) 4-Phospho-L-aspartate <=> L-Aspartate 4-semialdehyde. Reaction R02291 (Sfri_1393), as in step 2 of module M00016.
(3) L-Aspartate 4-semialdehyde <=> L-Homoserine. L-Homoserine + NAD+ <=> L-Aspartate 4-semialdehyde + NADH + H+ (R01773, EC 1.1.1.3). Catalysed by bifunctional aspartokinase / homoserine dehydrogenase 1: Sfri_2906; bifunctional aspartokinase / homoserine dehydrogenase 2: Sfri_3550. Alternatively: L-Homoserine + NADP+ <=> L-Aspartate 4-semialdehyde + NADPH + H+ (R01775, EC 1.1.1.3). Catalysed by bifunctional aspartokinase / homoserine dehydrogenase 1: Sfri_2906; bifunctional aspartokinase / homoserine dehydrogenase 2: Sfri_3550.
(4) L-Homoserine <=> O-Succinyl-L-homoserine. Succinyl-CoA + L-Homoserine <=> CoA + O-Succinyl-L-homoserine (R01777, EC 2.3.1.46). Catalysed by homoserine O-succinyltransferase/O-acetyltransferase: Sfri_1336.
(5) O-Succinyl-L-homoserine <=> L-Cystathionine. O-Succinyl-L-homoserine + L-Cysteine <=> L-Cystathionine + Succinate (R03260, EC 2.5.1.48). Catalysed by cystathionine gamma-synthase: Sfri_3551.
(6) From the product of step 3: L-Homoserine <=> O-Phospho-L-homoserine. ATP + L-Homoserine <=> ADP + O-Phospho-L-homoserine (R01771, EC 2.7.1.39). Catalysed by homoserine kinase: Sfri_2905.
(7) O-Phospho-L-homoserine <=> L-Cystathionine. Reaction R13363. No gene is listed for this step.
(8) L-Cystathionine <=> L-Homocysteine. L-Cystathionine + H2O <=> L-Homocysteine + Ammonia + Pyruvate (R01286, EC 4.4.1.13). Catalysed by cysteine-S-conjugate beta-lyase: Sfri_1621.
(9) L-Homocysteine <=> L-Methionine. 5-Methyltetrahydrofolate + L-Homocysteine <=> Tetrahydrofolate + L-Methionine (R00946, EC 2.1.1.13). Catalysed by 5-methyltetrahydrofolate--homocysteine methyltransferase: Sfri_0872. Alternatively: 5-Methyltetrahydropteroyltri-L-glutamate + L-Homocysteine <=> Tetrahydropteroyltri-L-glutamate + L-Methionine (R04405, EC 2.1.1.14). Catalysed by 5-methyltetrahydropteroyltriglutamate--homocysteine methyltransferase: Sfri_3578.

Cobalamin biosynthesis, cobyrinate a,c-diamide => cobalamin (module M00122, complete in this genome):
(1) Cob(II)yrinate a,c diamide <=> Adenosyl cobyrinate a,c diamide. 2 ATP + 2 Cob(II)yrinate a,c diamide + [Reduced NADPH---hemoprotein reductase] <=> 2 Triphosphate + 2 Adenosyl cobyrinate a,c diamide + [Oxidized NADPH---hemoprotein reductase] (R12184, EC 2.5.1.17). Catalysed by cob(I)alamin adenosyltransferase: Sfri_0880.
(2) Adenosyl cobyrinate a,c diamide <=> Adenosyl cobyrinate hexaamide. Adenosyl cobyrinate a,c diamide + 4 L-Glutamine + 4 ATP + 4 H2O <=> Adenosyl cobyrinate hexaamide + 4 L-Glutamate + 4 Orthophosphate + 4 ADP (R05225, EC 6.3.5.10). Catalysed by adenosylcobyric acid synthase: Sfri_0879.
(3) Adenosyl cobyrinate hexaamide <=> Adenosyl cobinamide. ATP + Adenosyl cobyrinate hexaamide + (R)-1-Aminopropan-2-ol <=> ADP + Orthophosphate + Adenosyl cobinamide (R07302, EC 6.3.1.10). Catalysed by adenosylcobinamide-phosphate synthase: Sfri_2967.
(4) Adenosyl cobinamide <=> Adenosyl cobinamide phosphate. Adenosyl cobinamide + ATP <=> Adenosyl cobinamide phosphate + ADP (R05221, EC 2.7.1.156). Catalysed by adenosylcobinamide kinase / adenosylcobinamide-phosphate guanylyltransferase: Sfri_0878. Alternatively: Adenosyl cobinamide + GTP <=> Adenosyl cobinamide phosphate + GDP (R06558, EC 2.7.1.156). Catalysed by adenosylcobinamide kinase / adenosylcobinamide-phosphate guanylyltransferase: Sfri_0878.
  Alternative to steps 3-4: Adenosyl cobyrinate hexaamide <=> Adenosyl cobinamide phosphate. Adenosyl cobyrinate hexaamide + D-1-Aminopropan-2-ol O-phosphate + ATP <=> Adenosyl cobinamide phosphate + ADP + Orthophosphate (R06529, EC 6.3.1.10). Catalysed by adenosylcobinamide-phosphate synthase: Sfri_2967.
(5) Adenosyl cobinamide phosphate <=> Adenosine-GDP-cobinamide. Adenosyl cobinamide phosphate + GTP <=> Adenosine-GDP-cobinamide + Diphosphate (R05222, EC 2.7.7.62). Catalysed by adenosylcobinamide kinase / adenosylcobinamide-phosphate guanylyltransferase: Sfri_0878.
(6) New starting compound: Dimethylbenzimidazole <=> N1-(5-Phospho-alpha-D-ribosyl)-5,6-dimethylbenzimidazole. Nicotinate D-ribonucleotide + Dimethylbenzimidazole <=> Nicotinate + N1-(5-Phospho-alpha-D-ribosyl)-5,6-dimethylbenzimidazole + H+ (R04148, EC 2.4.2.21). Catalysed by nicotinate-nucleotide--dimethylbenzimidazole phosphoribosyltransferase: Sfri_0876.
(7) N1-(5-Phospho-alpha-D-ribosyl)-5,6-dimethylbenzimidazole <=> alpha-Ribazole. N1-(5-Phospho-alpha-D-ribosyl)-5,6-dimethylbenzimidazole + H2O <=> alpha-Ribazole + Orthophosphate (R04594, EC 3.1.3.73). Catalysed by alpha-ribazole phosphatase: Sfri_0873.
(8) Adenosine-GDP-cobinamide + alpha-Ribazole <=> Cobamide coenzyme. Cobamide coenzyme + GMP <=> Adenosine-GDP-cobinamide + alpha-Ribazole (R05223, EC 2.7.8.26). Catalysed by adenosylcobinamide-GDP ribazoletransferase: Sfri_0877.

Riboflavin biosynthesis, plants and bacteria, GTP => riboflavin/FMN/FAD (module M00125, complete in this genome):
(1) GTP <=> 2,5-Diamino-6-(5-phospho-D-ribosylamino)pyrimidin-4(3H)-one. GTP + 4 H2O <=> Formate + 2,5-Diamino-6-(5-phospho-D-ribosylamino)pyrimidin-4(3H)-one + 2 Orthophosphate (R00425, EC 3.5.4.25). Catalysed by GTP cyclohydrolase II: Sfri_2438; 3,4-dihydroxy 2-butanone 4-phosphate synthase / GTP cyclohydrolase II: Sfri_1037.
(2) 2,5-Diamino-6-(5-phospho-D-ribosylamino)pyrimidin-4(3H)-one <=> 5-Amino-6-(5'-phosphoribosylamino)uracil. 2,5-Diamino-6-(5-phospho-D-ribosylamino)pyrimidin-4(3H)-one + H2O <=> 5-Amino-6-(5'-phosphoribosylamino)uracil + Ammonia (R03459, EC 3.5.4.26). Catalysed by diaminohydroxyphosphoribosylaminopyrimidine deaminase / 5-amino-6-(5-phosphoribosylamino)uracil reductase: Sfri_1035.
(3) 5-Amino-6-(5'-phosphoribosylamino)uracil <=> 5-Amino-6-(5'-phospho-D-ribitylamino)uracil. 5-Amino-6-(5'-phospho-D-ribitylamino)uracil + NADP+ <=> 5-Amino-6-(5'-phosphoribosylamino)uracil + NADPH + H+ (R03458, EC 1.1.1.193). Catalysed by diaminohydroxyphosphoribosylaminopyrimidine deaminase / 5-amino-6-(5-phosphoribosylamino)uracil reductase: Sfri_1035.
(4) 5-Amino-6-(5'-phospho-D-ribitylamino)uracil <=> 5-Amino-6-(1-D-ribitylamino)uracil. 5-Amino-6-(5'-phospho-D-ribitylamino)uracil + H2O <=> 5-Amino-6-(1-D-ribitylamino)uracil + Orthophosphate (R07280, EC 3.1.3.104). Catalysed by FMN hydrolase / 5-amino-6-(5-phospho-D-ribitylamino)uracil phosphatase: Sfri_0448.
(5) New starting compound: D-Ribulose 5-phosphate <=> L-3,4-Dihydroxybutan-2-one 4-phosphate. D-Ribulose 5-phosphate <=> L-3,4-Dihydroxybutan-2-one 4-phosphate + Formate (R07281, EC 4.1.99.12). Catalysed by 3,4-dihydroxy 2-butanone 4-phosphate synthase: Sfri_3868; 3,4-dihydroxy 2-butanone 4-phosphate synthase / GTP cyclohydrolase II: Sfri_1037.
(6) 5-Amino-6-(1-D-ribitylamino)uracil + L-3,4-Dihydroxybutan-2-one 4-phosphate <=> 6,7-Dimethyl-8-(D-ribityl)lumazine. 5-Amino-6-(1-D-ribitylamino)uracil + L-3,4-Dihydroxybutan-2-one 4-phosphate <=> 6,7-Dimethyl-8-(D-ribityl)lumazine + 2 H2O + Orthophosphate (R04457, EC 2.5.1.78). Catalysed by 6,7-dimethyl-8-ribityllumazine synthase: Sfri_1038.
(7) 6,7-Dimethyl-8-(D-ribityl)lumazine <=> Riboflavin. 2 6,7-Dimethyl-8-(D-ribityl)lumazine <=> Riboflavin + 5-Amino-6-(1-D-ribitylamino)uracil (R00066, EC 2.5.1.9). Catalysed by riboflavin synthase: Sfri_1036, Sfri_2030.
(8) Riboflavin <=> FMN. ATP + Riboflavin <=> ADP + FMN (R00549, EC 2.7.1.26). Catalysed by riboflavin kinase / FMN adenylyltransferase: Sfri_2891.
(9) FMN <=> FAD. ATP + FMN <=> Diphosphate + FAD (R00161, EC 2.7.7.2). Catalysed by riboflavin kinase / FMN adenylyltransferase: Sfri_2891.

Leucine degradation, leucine => acetoacetate + acetyl-CoA (module M00036, complete in this genome):
(1) L-Leucine <=> 4-Methyl-2-oxopentanoate. L-Leucine + 2-Oxoglutarate <=> 4-Methyl-2-oxopentanoate + L-Glutamate (R01090, EC 2.6.1.42). Catalysed by branched-chain amino acid aminotransferase: Sfri_0414.
(2) 4-Methyl-2-oxopentanoate + Enzyme N6-(lipoyl)lysine => [Dihydrolipoyllysine-residue (2-methylpropanoyl)transferase] S-(3-methylbutanoyl)dihydrolipoyllysine. 4-Methyl-2-oxopentanoate + Thiamin diphosphate <=> 3-Methyl-1-hydroxybutyl-ThPP + CO2 (R07601, EC 1.2.4.4). Catalysed by 2-oxoisovalerate dehydrogenase E1 component subunit alpha: Sfri_1935; 2-oxoisovalerate dehydrogenase E1 component subunit beta: Sfri_1936. Then: 3-Methyl-1-hydroxybutyl-ThPP + Enzyme N6-(lipoyl)lysine <=> [Dihydrolipoyllysine-residue (2-methylpropanoyl)transferase] S-(3-methylbutanoyl)dihydrolipoyllysine + Thiamin diphosphate (R07602, EC 1.2.4.4). Catalysed by 2-oxoisovalerate dehydrogenase E1 component subunit alpha: Sfri_1935; 2-oxoisovalerate dehydrogenase E1 component subunit beta: Sfri_1936.
(3) [Dihydrolipoyllysine-residue (2-methylpropanoyl)transferase] S-(3-methylbutanoyl)dihydrolipoyllysine <=> 3-Methylbutanoyl-CoA + Enzyme N6-(dihydrolipoyl)lysine. 3-Methylbutanoyl-CoA + Enzyme N6-(dihydrolipoyl)lysine <=> CoA + [Dihydrolipoyllysine-residue (2-methylpropanoyl)transferase] S-(3-methylbutanoyl)dihydrolipoyllysine (R04097, EC 2.3.1.168). Catalysed by 2-oxoisovalerate dehydrogenase E2 component (dihydrolipoyl transacylase): Sfri_1937.
(4) Enzyme N6-(dihydrolipoyl)lysine <=> Enzyme N6-(lipoyl)lysine. Reaction R07618 (Sfri_3775), as in step 6 of module M00009.
(5) From the product of step 3: 3-Methylbutanoyl-CoA <=> 3-Methylcrotonyl-CoA. 3-Methylbutanoyl-CoA + FAD <=> 3-Methylcrotonyl-CoA + FADH2 (R04095, EC 1.3.8.4, 1.3.8.7). Catalysed by acyl-CoA dehydrogenase: Sfri_2069, Sfri_2214; isovaleryl-CoA dehydrogenase: Sfri_2727.
(6) 3-Methylcrotonyl-CoA <=> 3-Methylglutaconyl-CoA. ATP + 3-Methylcrotonyl-CoA + HCO3- <=> ADP + Orthophosphate + 3-Methylglutaconyl-CoA (R04138, EC 6.4.1.4). Catalysed by 3-methylcrotonyl-CoA carboxylase alpha subunit: Sfri_2730; 3-methylcrotonyl-CoA carboxylase beta subunit: Sfri_2728.
(7) 3-Methylglutaconyl-CoA <=> (S)-3-Hydroxy-3-methylglutaryl-CoA. (S)-3-Hydroxy-3-methylglutaryl-CoA <=> 3-Methylglutaconyl-CoA + H2O (R02085, EC 4.2.1.18). Catalysed by methylglutaconyl-CoA hydratase: Sfri_2729.
(8) (S)-3-Hydroxy-3-methylglutaryl-CoA <=> Acetoacetate. (S)-3-Hydroxy-3-methylglutaryl-CoA <=> Acetyl-CoA + Acetoacetate (R01360, EC 4.1.3.4). Catalysed by hydroxymethylglutaryl-CoA lyase: Sfri_2731.

Menaquinone biosynthesis, chorismate (+ polyprenyl-PP) => menaquinol (module M00116, complete in this genome):
(1) Chorismate <=> Isochorismate (R01717, EC 5.4.4.2). Catalysed by menaquinone-specific isochorismate synthase: Sfri_3913.
(2) Isochorismate <=> 2-Succinyl-5-enolpyruvyl-6-hydroxy-3-cyclohexene-1-carboxylate. Isochorismate + 2-Oxoglutarate <=> 2-Succinyl-5-enolpyruvyl-6-hydroxy-3-cyclohexene-1-carboxylate + CO2 (R08165, EC 2.2.1.9). Catalysed by 2-succinyl-5-enolpyruvyl-6-hydroxy-3-cyclohexene-1-carboxylate synthase: Sfri_0282.
(3) 2-Succinyl-5-enolpyruvyl-6-hydroxy-3-cyclohexene-1-carboxylate <=> (1R,6R)-6-Hydroxy-2-succinylcyclohexa-2,4-diene-1-carboxylate. 2-Succinyl-5-enolpyruvyl-6-hydroxy-3-cyclohexene-1-carboxylate <=> (1R,6R)-6-Hydroxy-2-succinylcyclohexa-2,4-diene-1-carboxylate + Pyruvate (R08166, EC 4.2.99.20). Catalysed by 2-succinyl-6-hydroxy-2,4-cyclohexadiene-1-carboxylate synthase: Sfri_0281.
(4) (1R,6R)-6-Hydroxy-2-succinylcyclohexa-2,4-diene-1-carboxylate <=> 2-Succinylbenzoate. 2-Succinylbenzoate + H2O <=> (1R,6R)-6-Hydroxy-2-succinylcyclohexa-2,4-diene-1-carboxylate (R04031, EC 4.2.1.113). Catalysed by o-succinylbenzoate synthase: Sfri_0280.
(5) 2-Succinylbenzoate <=> 2-Succinylbenzoyl-CoA. ATP + 2-Succinylbenzoate + CoA <=> AMP + Diphosphate + 2-Succinylbenzoyl-CoA (R04030, EC 6.2.1.26). Catalysed by o-succinylbenzoate---CoA ligase: Sfri_0279.
(6) 2-Succinylbenzoyl-CoA <=> 1,4-Dihydroxy-2-naphthoyl-CoA. 2-Succinylbenzoyl-CoA <=> 1,4-Dihydroxy-2-naphthoyl-CoA + H2O (R07263, EC 4.1.3.36). Catalysed by naphthoate synthase: Sfri_4030.
(7) 1,4-Dihydroxy-2-naphthoyl-CoA <=> 1,4-Dihydroxy-2-naphthoate. 1,4-Dihydroxy-2-naphthoyl-CoA + H2O <=> 1,4-Dihydroxy-2-naphthoate + CoA (R07262, EC 3.1.2.28). Catalysed by 1,4-dihydroxy-2-naphthoyl-CoA hydrolase: Sfri_0561.
(8) 1,4-Dihydroxy-2-naphthoate + all-trans-Polyprenyl diphosphate <=> Demethylmenaquinol. all-trans-Polyprenyl diphosphate + 1,4-Dihydroxy-2-naphthoate <=> Demethylmenaquinol + Diphosphate + CO2 (R10757, EC 2.5.1.74). Catalysed by 1,4-dihydroxy-2-naphthoate polyprenyltransferase: Sfri_2723.
(9) Demethylmenaquinol <=> Menaquinol. Demethylmenaquinol + S-Adenosyl-L-methionine <=> Menaquinol + S-Adenosyl-L-homocysteine (R09736, EC 2.1.1.163). Catalysed by demethylmenaquinone methyltransferase / 2-methoxy-6-polyprenyl-1,4-benzoquinol methylase: Sfri_0475.

Ubiquinone biosynthesis, prokaryotes, chorismate (+ polyprenyl-PP) => ubiquinol (module M00117, complete in this genome):
(1) Chorismate <=> 4-Hydroxybenzoate. 4-Hydroxybenzoate + Pyruvate <=> Chorismate (R01302, EC 4.1.3.40). Catalysed by chorismate lyase: Sfri_0048.
(2) 4-Hydroxybenzoate + all-trans-Polyprenyl diphosphate <=> 4-Hydroxy-3-polyprenylbenzoate. all-trans-Polyprenyl diphosphate + 4-Hydroxybenzoate <=> 4-Hydroxy-3-polyprenylbenzoate + Diphosphate (R05000, EC 2.5.1.39). Catalysed by 4-hydroxybenzoate polyprenyltransferase: Sfri_3396.
(3) 4-Hydroxy-3-polyprenylbenzoate <=> 2-Polyprenylphenol. 2-Polyprenylphenol + CO2 <=> 4-Hydroxy-3-polyprenylbenzoate (R04985, EC 4.1.1.98). Catalysed by 4-hydroxy-3-polyprenylbenzoate decarboxylase: Sfri_3389; flavin prenyltransferase: Sfri_3234.
(4) 2-Polyprenylphenol <=> 2-Polyprenyl-6-hydroxyphenol. 2-Polyprenylphenol + NADPH + H+ + Oxygen <=> 2-Polyprenyl-6-hydroxyphenol + NADP+ + H2O (R08768, EC 1.14.13.240). Catalysed by 2-polyprenylphenol 6-hydroxylase: Sfri_3152.
(5) 2-Polyprenyl-6-hydroxyphenol <=> 2-Polyprenyl-6-methoxyphenol. 2-Polyprenyl-6-hydroxyphenol + S-Adenosyl-L-methionine <=> 2-Polyprenyl-6-methoxyphenol + S-Adenosyl-L-homocysteine (R08769, EC 2.1.1.222). Catalysed by 2-polyprenyl-6-hydroxyphenyl methylase / 3-demethylubiquinone-9 3-methyltransferase: Sfri_2131.
(6) 2-Polyprenyl-6-methoxyphenol <=> 2-Methoxy-6-all-trans-polyprenyl-1,4-benzoquinol. 2-Polyprenyl-6-methoxyphenol + Oxygen <=> 2-Methoxy-6-all-trans-polyprenyl-1,4-benzoquinol + H2O (R12658, EC 1.14.13.-). Catalysed by 2-octaprenyl-6-methoxyphenol hydroxylase: Sfri_3153.
(7) 2-Methoxy-6-all-trans-polyprenyl-1,4-benzoquinol <=> 5-Methoxy-2-methyl-3-(all-trans-polyprenyl)benzene-1,4-diol. S-Adenosyl-L-methionine + 2-Methoxy-6-all-trans-polyprenyl-1,4-benzoquinol <=> S-Adenosyl-L-homocysteine + 5-Methoxy-2-methyl-3-(all-trans-polyprenyl)benzene-1,4-diol (R09737, EC 2.1.1.201). Catalysed by demethylmenaquinone methyltransferase / 2-methoxy-6-polyprenyl-1,4-benzoquinol methylase: Sfri_0475.
(8) 5-Methoxy-2-methyl-3-(all-trans-polyprenyl)benzene-1,4-diol <=> 3-Demethylubiquinol. 5-Methoxy-2-methyl-3-(all-trans-polyprenyl)benzene-1,4-diol + Reduced acceptor + Oxygen <=> 3-Demethylubiquinol + Acceptor + H2O (R12067, EC 1.14.99.60). Catalysed by 3-demethoxyubiquinol 3-hydroxylase: Sfri_0715.
